Arginine and proline metabolism in Campylobacter coli LMG 23342
Subsystem of AGORA2 Campylobacter coli LMG 23342, a genome-scale metabolic model of Campylobacter coli LMG 23342, version 2.01. It holds 28 reactions and 32 genes.

reaction | equation | compartment | EC | gene rule | PMID
1-Pyrroline-4-hydroxy-2-carboxylate aminohydrolase (decyclizing) | 1-Pyrroline-4-hydroxy-2-carboxylate + H2O + H+ <-> 2,5-Dioxopentanoate + Ammonium | cytosol | 3.5.4.22 | CCO78_RS00285 | -
5-deoxyadenosine nuclosidase | 5-Deoxyadenosine + H2O -> 5-deoxyribose + Adenine | cytosol | - | - | -
acetylglutamate kinase | N-acetyl-L-glutamate(2-) + ATP -> N-acetyl-L-gamma-glutamyl phosphate(3-) + ADP | cytosol | 2.7.2.8 | 887305.3.493_2.peg | -
N-acetylornithine carbamoyltransferase | N(2)-acetyl-L-ornithine + Carbamoyl phosphate -> N-Acetyl-L-citrulline + phosphate | cytosol | 2.1.3.9 | CCO78_RS02480 or WP_002799546.1 | -
acetylornithine transaminase | N(2)-acetyl-L-ornithine + 2-Oxoglutarate <-> 2-acetamido-5-oxopentanoate + L-glutamate | cytosol | 2.6.1.11 | 887305.3.492_7.peg | -
glutamate 5-kinase | ATP + L-glutamate -> ADP + L-Glutamate 5-phosphate | cytosol | 2.7.2.11 | 887305.3.1489.peg | -
Glutamate-5-semialdehyde dehydrogenase, reversible | L-Glutamate 5-phosphate + H+ + NADPH <-> L-Glutamate 5-semialdehyde + NADP+ + phosphate | cytosol | 1.2.1.41 | 887305.3.48.peg | -
Adenosylmethionine Decarboxylase | S-Adenosyl-L-methionine + H+ -> S-Adenosylmethioninamine + CO2 | cytosol | 4.1.1.50 | - | -
allophanate hydrolase | Allophanate + H2O + 3 H+ -> 2 CO2 + 2 Ammonium | cytosol | 3.5.1.54 | (WP_002781024.1 or FOC43_RS08495) or (CCO78_RS02850 and CCO78_RS02855) | -
amidase | 4-Guanidinobutanamide + H2O -> 4-Guanidinobutanoate + Ammonium | cytosol | 3.5.1.4 | CCO78_RS03540 or CCO78_RS04910 | -
L-Arginine:glycine amidinotransferase | 4-Aminobutanoate + L-arginine <-> 4-Guanidinobutanoate + Ornithine | cytosol | - | FOC43_RS06105 or CCO78_RS04440 | -
amidase | H2O + 2-Phenylacetamide -> Ammonium + phenylacetate | cytosol | 3.5.1.4 | CCO78_RS03540 or CCO78_RS04910 | -
amidase | Acetamide + H2O -> Acetate + Ammonium | cytosol | 3.5.1.4 | CCO78_RS04910 or CCO78_RS03540 | -
amidase | Acrylamide + H2O -> acrylate + Ammonium | cytosol | 3.5.1.4 | CCO78_RS04910 or CCO78_RS03540 | -
arginine decarboxylase | L-arginine + H+ -> agmatinium(2+) + CO2 | cytosol | 4.1.1.19 | CCO78_RS02085 or speA | -
Agmantine deiminase | agmatinium(2+) + H2O -> N-Carbamoylputrescine + Ammonium | cytosol | 3.5.3.12 | CCO78_RS04900 | -
Creatinine iminohydrolase | creatinine + H2O + H+ <-> N-Methylhydantoin + Ammonium | cytosol | - | CCO78_RS07565 or CCO78_RS07770 or WP_002832820.1 | -
L-Erythro-4-Hydroxyglutamate:2-Oxoglutarate Aminotransferase | 2-Oxoglutarate + erythro-4-hydroxy-L-glutamate(1-) -> 4-hydroxy-2-oxoglutarate(2-) + L-glutamate | cytosol | 2.6.1.1 | CCO78_RS01835 or CCO78_RS04210 or WP_002811488.1 or WP_002790597.1 | -
gamma-glutamyl-gamma aminobutyric acid dehydrogenase | gamma-glutamyl-gamma-butyraldehyde + H2O + NADP+ <-> gamma-glutamyl-gamma aminobutyric acid + 2 H+ + NADPH | cytosol | 1.2.1.- | WP_002804984.1 or CCO78_RS05445 | -
Gamma-glutamyl-gamma aminobutyric acid dehydrogenase, NAD | gamma-glutamyl-gamma-butyraldehyde + H2O + NAD+ <-> gamma-glutamyl-gamma aminobutyric acid + 2 H+ + NADH | cytosol | 1.2.1.- | CCO78_RS05445 or WP_002804984.1 | -
Glutathionylspermidine synthetase | ATP + Reduced glutathione + Spermidine -> ADP + Glutathionylspermidine + H+ + phosphate | cytosol | 6.3.1.8 | WP_002831077.1 | -
methylthioadenosine nucleosidase | 5-Methylthioadenosine + H2O -> 5-Methylthio-D-ribose + Adenine | cytosol | 3.2.2.16 | - | -
L-ProlineNADP+ 5-oxidoreductase | NADP+ + L-proline <-> 1-Pyrroline-5-carboxylate + 2 H+ + NADPH | cytosol | 1.5.1.2 | CCO78_RS05745 or WP_002780246.1 | -
L-ProlineNAD+ 5-Oxidoreductase | NAD+ + L-proline -> 1-Pyrroline-5-carboxylate + 2 H+ + NADH | cytosol | 1.5.1.2, 1.5.99.8 | CCO78_RS05745 or WP_002780246.1 | -
Proline Dehydrogenase | FAD + L-proline -> 1-Pyrroline-5-carboxylate + FADH2 + H+ | cytosol | 1.5.-.-, 1.5.99.8 | CCO78_RS02905 | -
Proline dehydrogenase (trans-4-Hydroxy-L-proline) | trans-4-hydroxy-L-proline + FAD <-> L-1-Pyrroline-3-hydroxy-5-carboxylate + FADH2 + H+ | cytosol | 1.5.99.8 | CCO78_RS02905 | -
Spermidine:putrescine 4-aminobutyltransferase | Putrescine + Spermidine <-> trimethylenediaminium + Homospermidine | cytosol | - | WP_002803015.1 | -
urease | H2O + 2 H+ + Urea -> CO2 + 2 Ammonium | cytosol | 3.5.1.5 | CCO78_RS04910 | -

Genes: CCO78_RS00285, 887305.3.493_2.peg, CCO78_RS02480, WP_002799546.1, 887305.3.492_7.peg, CCO78_RS04900, WP_002781024.1, FOC43_RS08495, CCO78_RS02850, CCO78_RS02855, CCO78_RS03540, CCO78_RS04910, FOC43_RS06105, CCO78_RS04440, CCO78_RS02085, speA, CCO78_RS07565, CCO78_RS07770, WP_002832820.1, CCO78_RS01835, CCO78_RS04210, WP_002811488.1, WP_002790597.1, 887305.3.48.peg, WP_002804984.1, CCO78_RS05445, 887305.3.1489.peg, WP_002831077.1, CCO78_RS05745, WP_002780246.1, CCO78_RS02905, WP_002803015.1